One subsystem of AGORA2 Salmonella enterica subsp enterica serovar Agona str 45 E 09, a genome-scale metabolic model of Salmonella enterica subsp enterica serovar Agona str 45 E 09, version 2.01: 13 reactions and 24 genes.

- L-cysteinylglycine + H2O → L-cysteine + Glycine in the cytosol. Alanyl Aminopeptidase (Cys-Gly) (EC 3.4.11.1, 3.4.11.2, 3.4.11.23, 3.4.13.-, 3.4.13.18), encoded by (SA45_RS23775 or WP_001018214.1) or SA45_RS23050 or SA45_RS14895 or SA45_RS22735 or SA45_RS19635 or (WP_000133541.1 or SA45_RS20935) or (SA45_RS19635 or SA45_RS19915).
- ATP + L-cysteine + L-glutamate → ADP + gamma-L-Glutamyl-L-cysteine + H+ + phosphate in the cytosol. Gamma-Glutamylcysteine Synthetase (EC 6.3.2.2), encoded by WP_001196911.1 or WP_000611821.1 or SA45_RS09300.
- ATP + gamma-L-Glutamyl-L-cysteine + Glycine → ADP + Reduced glutathione + H+ + phosphate in the cytosol. Glutathione Synthetase (EC 6.3.2.3), encoded by SA45_RS08490 or WP_000593248.1.
- 15(S)-HPETE(1-) + 2 Reduced glutathione ⇌ Oxidized glutathione + H2O + (15S)-15-Hydroxy-5,8,11-cis-13-trans-eicosatetraenoate in the cytosol. Glutathione: 15-HPETE oxidoreductase, encoded by SA45_RS08815 or WP_001181566.1.
- 2 Reduced glutathione + NADP+ ⇌ Oxidized glutathione + H+ + NADPH in the cytosol. glutathione disulfide reductase (EC 1.8.1.7), encoded by SA45_RS09965.
- 2 Reduced glutathione + Hydrogen peroxide → Oxidized glutathione + 2 H2O in the cytosol. Glutathione Peroxidase (EC 1.11.1.9), encoded by (WP_001181566.1 or SA45_RS08815) or (WP_001181566.1 or SA45_RS08815).
- (gamma-Glutamylcysteine)n-glycine + Reduced glutathione ⇌ [Glu(-Cys)]n+1-Gly + Glycine in the cytosol. Glutathione:poly(4-glutamyl-cysteinyl)glycine 4-glutamylcysteinyltransferase, encoded by WP_000805111.1.
- gamma-L-Glutamyl-L-cysteine → 5-oxoprolinate + L-cysteine in the cytosol. (5-L-Glutamyl)-L-Amino-Acid 5-Glutamyltransferase (Cyclizing) (EC 2.3.2.4), encoded by WP_001219167.1.
- 5-oxoprolinate + ATP + 2 H2O → ADP + L-glutamate + H+ + phosphate in the cytosol. 5-Oxoproline Amidohydrolase (ATP-Hydrolysing) (Ir) (EC 3.5.2.9), encoded by SA45_RS08410 or WP_000105550.1.
- L-3-Cyanoalanine + L-glutamate + H+ ⇌ gamma-Glutamyl-beta-cyanoalanine + H2O in the cytosol. (5-Glutamyl)-peptide:amino-acid 5-glutamyltransferase (EC 2.3.2.2), encoded by SA45_RS09750.
- L-3-Cyanoalanine + L-glutamate + 2 H+ → gamma-Glutamyl-3-aminopropiononitrile + CO2 + H2O in the cytosol. (5-Glutamyl)-peptide:amino-acid 5-glutamyltransferase (EC 2.3.2.2), encoded by SA45_RS09750.
- L-cysteinylglycine + L-glutamate → Reduced glutathione + H2O in the cytosol. Gamma-glutamyltransferase (EC 2.3.2.2), encoded by SA45_RS09750.
- N1,N8-Bis(glutathionyl)spermidine + Hydroperoxide ⇌ H2O + ROH + Trypanothione disulfide in the cytosol. trypanothione:hydroperoxide oxidoreductase, encoded by WP_001068686.1 or WP_000152297.1.

Genes: SA45_RS09750, SA45_RS23775, WP_001018214.1, SA45_RS23050, SA45_RS14895, SA45_RS22735, SA45_RS19635, WP_000133541.1, SA45_RS20935, SA45_RS19915, WP_001196911.1, WP_000611821.1, SA45_RS09300, SA45_RS08815, WP_001181566.1, SA45_RS09965, SA45_RS08490, WP_000593248.1, SA45_RS08410, WP_000105550.1, WP_000805111.1, WP_001068686.1, WP_000152297.1, WP_001219167.1

Subsystem: Glutathione metabolism